glutaryl-CoA degradation in Pseudomonas putida KT2440
Subsystem of RA10 (SystemsBioinformatics/pub-data), a genome-scale metabolic model of Pseudomonas putida KT2440. It holds 3 reactions and 5 genes.

1. (S)-3-hydroxybutyryl-CoA dehydrogenase;hydroxybutyryl-coA dehydrogenase;(S)-3-hydroxybutanoyl-CoA dehydrogeanse (RXN-11662), EC 1.1.1.35
   NAD+ + (S)-3-hydroxybutanoyl-CoA <=> acetoacetyl-CoA + NADH + H+  (system)
   Genes: PP_3755

2. acetyl-CoA acetyltransferase;acetyl-CoA C-acetyltransferase;acetoacetyl-CoA beta-ketothiolase;acetoacetyl-CoA thiolase (ACETYL-COA-ACETYLTRANSFER-RXN), EC 2.3.1.9
   2 acetyl-CoA <=> acetoacetyl-CoA + CoA  (system)
   Genes: PP_2215 or PP_3754 or PP_4636

3. (S)-3-hydroxybutanoyl-CoA hydro-lyase (crotonoyl-CoA-forming);3-hydroxybutyryl-CoA dehydratase;crotonase;(S)-3-hydroxybutanoyl-CoA hydratase;crotonyl-CoA hydratase (RXN-11667), EC 4.2.1.150
   (S)-3-hydroxybutanoyl-CoA <=> crotonyl-CoA + H2O  (system)
   Genes: PP_3726